Arginine and proline metabolism in Microbacterium humi DSM 21799
Subsystem of EMBL GEMs Microbacterium humi DSM 21799, a genome-scale metabolic model of Microbacterium humi DSM 21799. It holds 26 reactions and 28 genes.
The model file names no subsystems; reactions are grouped by the subsystem or pathway that their identifiers have in BiGG, VMH, KEGG or MetaCyc, so a group may be only a fragment of its pathway.

1. Acetylornithine deacetylase, EC 3.5.1.16
   N2-Acetyl-L-ornithine + H2O => Acetate + Ornithine  (cytosol)
   Genes: WP_091186332.1

2. Ornithine carbamoyltransferase, EC 2.1.3.3
   Carbamoyl phosphate + Ornithine <=> L-Citrulline + H+ + Phosphate  (cytosol)
   Genes: WP_091185245.1

3. Argininosuccinate synthase, EC 6.3.4.5
   L-Aspartate + ATP + L-Citrulline => AMP + N(omega)-(L-Arginino)succinate + H+ + Diphosphate  (cytosol)
   Genes: WP_091182882.1

4. Argininosuccinate lyase, EC 4.3.2.1
   N(omega)-(L-Arginino)succinate <=> L-Arginine + Fumarate  (cytosol)
   Genes: WP_091182882.1 or WP_091185247.1

5. Ornithine transaminase, EC 2.6.1.13
   2-Oxoglutarate + Ornithine => L-Glutamate + L-Glutamate 5-semialdehyde  (cytosol)
   Genes: WP_091179917.1

6. N-acetylglutamate synthase, EC 2.3.1.1
   Acetyl-CoA + L-Glutamate => N-Acetyl-L-glutamate + CoA + H+  (cytosol)
   Genes: WP_091183292.1 or WP_091185235.1

7. Acetylglutamate kinase, EC 2.7.2.8
   N-Acetyl-L-glutamate + ATP => N-Acetyl-L-glutamyl 5-phosphate + ADP  (cytosol)
   Genes: WP_091185238.1

8. N-acetyl-g-glutamyl-phosphate reductase, EC 1.2.1.38
   N-Acetyl-L-glutamate 5-semialdehyde + NADP+ + Phosphate <=> N-Acetyl-L-glutamyl 5-phosphate + H+ + NADPH  (cytosol)
   Genes: WP_091185233.1

9. Acetylornithine transaminase, EC 2.6.1.11
   N2-Acetyl-L-ornithine + 2-Oxoglutarate <=> N-Acetyl-L-glutamate 5-semialdehyde + L-Glutamate  (cytosol)
   Genes: WP_091185242.1

10. N-acetylornithine deacetylase
   N-Acetyl-L-glutamate 5-semialdehyde + H2O => Acetate + L-Glutamate 5-semialdehyde  (cytosol)
   Genes: WP_091186332.1

11. Glutamate 5-kinase, EC 2.7.2.11
   ATP + L-Glutamate => ADP + L-Glutamate 5-phosphate  (cytosol)
   Genes: WP_091185566.1

12. Glutamate-5-semialdehyde dehydrogenase, EC 1.2.1.41
   L-Glutamate 5-phosphate + H+ + NADPH => L-Glutamate 5-semialdehyde + NADP+ + Phosphate  (cytosol)
   Genes: WP_091185570.1

13. Glutamate 5 semialdehyde dehydrogenase, EC 1.2.1.41
   L-Glutamate 5-phosphate + H+ + NADH => L-Glutamate 5-semialdehyde + NAD+ + Phosphate  (cytosol)
   Genes: WP_091185570.1

14. Agmatinase, EC 3.5.3.11
   Agmatine + H2O => Putrescine + Urea  (cytosol)
   Genes: WP_091184675.1

15. Putrescine Transaminase, EC 2.6.1.82
   2-Oxoglutarate + Putrescine => 4-Aminobutanal + L-Glutamate  (cytosol)

16. Aminobutyraldehyde dehydrogenase, EC 1.2.1.3
   4-Aminobutanal + H2O + NAD+ => 4-Aminobutanoate + 2 H+ + NADH  (cytosol)
   Genes: WP_091180023.1 or WP_091184951.1 or WP_091186507.1

17. 4-aminobutyrate transaminase, EC 2.6.1.19
   4-Aminobutanoate + 2-Oxoglutarate => L-Glutamate + Succinic semialdehyde  (cytosol)
   Genes: WP_091180029.1

18. Gamma-hydroxybutyrate dehydrogenase (NADH), EC 1.1.1.61
   H+ + NADH + Succinic semialdehyde <=> Gamma-hydroxybutyrate + NAD+  (cytosol)
   Genes: WP_091182306.1

19. Succinate-semialdehyde dehydrogenase (NAD), EC 1.2.1.24
   H2O + NAD+ + Succinic semialdehyde => 2 H+ + NADH + Succinate  (cytosol)
   Genes: WP_091178772.1 or WP_091180026.1 or WP_091181664.1 or WP_091182113.1

20. Succinate-semialdehyde dehydrogenase (NADP), EC 1.2.1.79
   H2O + NADP+ + Succinic semialdehyde => 2 H+ + NADPH + Succinate  (cytosol)
   Genes: WP_091178772.1 or WP_091180026.1 or WP_091180906.1 or WP_091182113.1

21. Aminopeptidase (pro-gly)
   H2O + L-Prolinylglycine => Glycine + L-Proline  (cytosol)
   Genes: WP_091187380.1

22. Proline dehydrogenase, EC 1.5.99.8
   FAD + L-Proline => 1-Pyrroline-5-carboxylate + FADH2 + H+  (cytosol)
   Genes: WP_091179981.1

23. 1-pyrroline-5-carboxylate dehydrogenase, EC 1.5.1.12
   1-Pyrroline-5-carboxylate + 2 H2O + NAD+ => L-Glutamate + H+ + NADH  (cytosol)
   Genes: WP_091179981.1

24. Pyrroline-5-carboxylate reductase, EC 1.5.1.2
   1-Pyrroline-5-carboxylate + 2 H+ + NADPH => NADP+ + L-Proline  (cytosol)
   Genes: WP_091180170.1

25. Pyrroline-5-carboxylate reductase(nadh), EC 1.5.99.8
   1-Pyrroline-5-carboxylate + 2 H+ + NADH => NAD+ + L-Proline  (cytosol)
   Genes: WP_091180170.1

26. Carbamoyl-phosphate synthase (glutamine-hydrolysing), EC 6.3.5.5
   2 ATP + L-Glutamine + H2O + Bicarbonate => 2 ADP + Carbamoyl phosphate + L-Glutamate + 2 H+ + Phosphate  (cytosol)
   Genes: WP_091186057.1 or WP_091187390.1

Genes: WP_091180029.1, WP_091180023.1, WP_091184951.1, WP_091186507.1, WP_091185238.1, WP_091183292.1, WP_091185235.1, WP_091186332.1, WP_091185242.1, WP_091184675.1, WP_091185233.1, WP_091187380.1, WP_091182882.1, WP_091185247.1, WP_091186057.1, WP_091187390.1, WP_091185570.1, WP_091182306.1, WP_091185566.1, WP_091185245.1, WP_091179917.1, WP_091179981.1, WP_091180170.1, WP_091178772.1, WP_091180026.1, WP_091181664.1, WP_091182113.1, WP_091180906.1